L-valine degradation I in an organism or community that the file does not name
Subsystem of GCA_013009555.1 (dienerlab/2026_strain_course), a genome-scale metabolic model of an organism or community that the file does not name. It holds 9 reactions and 4 genes.

- NAD + CoA + 3-Oxo-2-methylpropanoate -> CO2 + NADH + Propionyl-CoA in the cytosol. 2-Methyl-3-oxopropanoate:NAD+ oxidoreductase (CoA-propanoylating) (EC 1.2.1.27), encoded by CP046176_1_517.
- 2-Oxoglutarate + L-Leucine <-> L-Glutamate + 4MOP in the cytosol. L-Leucine:2-oxoglutarate aminotransferase (EC 2.6.1.42), encoded by CP046176_1_3514.
- 2-Oxoglutarate + L-Valine <-> L-Glutamate + 3-Methyl-2-oxobutanoate in the cytosol. L-Valine:2-oxoglutarate aminotransferase (EC 2.6.1.42), encoded by CP046176_1_3514.
- 2-Oxoglutarate + L-Isoleucine <-> L-Glutamate + 3MOP in the cytosol. L-Isoleucine:2-oxoglutarate aminotransferase (EC 2.6.1.42), encoded by CP046176_1_3514.
- NAD + CoA + 3MOP -> CO2 + NADH + 2-Methylbutyryl-CoA in the cytosol. (S)-3-methyl-2-oxopentanoate:NAD+ 2-oxidoreductase (CoA-methylbutanoylating) (EC 1.2.1.25), encoded by CP046176_1_781 or CP046176_1_782.
- NAD + CoA + 3-Methyl-2-oxobutanoate -> CO2 + NADH + Isobutyryl-CoA in the cytosol. 3-methyl-2-oxobutanoate:NAD+ oxidoreductase (CoA-mehtylpropanoylating) (EC 1.2.1.25), encoded by CP046176_1_781 or CP046176_1_782.
- NAD + CoA + 4MOP -> CO2 + NADH + Isovaleryl-CoA in the cytosol. 4-methyl-2-oxopentanoate:NAD+ oxidoreductase (CoA-mehtylpropanoylating) (EC 1.2.1.25), encoded by CP046176_1_781 or CP046176_1_782.
- H2O + NAD + CoA + 3-Oxo-2-methylpropanoate -> H+ + NADH + H2CO3 + Propionyl-CoA in the cytosol. 3-Oxopropanoate:NAD+ oxidoreductase (decarboxylating, CoA-acetylating) (EC 1.2.1.27), encoded by CP046176_1_517.
- NAD + CoA + (2S)-2-methyl-3-oxopropanoate -> CO2 + NADH + Propionyl-CoA in the cytosol. (S)-Methylmalonate semialdehyde:NAD+ oxidoreductase (CoA-propanoylating) (EC 1.2.1.27), encoded by CP046176_1_517.